AGORA2 Bacillus thuringiensis serovar finitimus YBT 020: Inositol phosphate metabolism
Organism: Bacillus thuringiensis serovar finitimus YBT 020
3 reactions and 1 gene.

- H2O + 1D-myo-inositol 1-phosphate(2-) → myo-inositol + phosphate in the cytosol. Myo-Inositol 1-Phosphatase (EC 3.1.3.25), encoded by YBT020_RS19655.
- H2O + 1D-myo-inositol 3-phosphate(2-) → myo-inositol + phosphate in the cytosol. Myo-Inositol 3-Phosphatase (EC 3.1.3.25), encoded by YBT020_RS19655.
- H2O + 1D-myo-inositol 4-phosphate(2-) → myo-inositol + phosphate in the cytosol. Myo-Inositol 4-Phosphatase (EC 3.1.3.25), encoded by YBT020_RS19655.